Purine metabolism in Clostridium pasteurianum BC1
Subsystem of Clostridium_pasteurianum_BC1_SEED_model (Waschina/gapseqEval), a genome-scale metabolic model of Clostridium pasteurianum BC1. It holds 57 reactions and 47 genes.
The model file names no subsystems; reactions are grouped by the subsystem or pathway that their identifiers have in BiGG, VMH, KEGG or MetaCyc, so a group may be only a fragment of its pathway.

reaction | equation | compartment | EC | gene rule | PMID
rxn00062_c0: ATP phosphohydrolase (protein-secreting) | H2O + ATP → ADP + Phosphate + H+ | cytosol_0 | 3.6.1.15, 3.6.1.3, 3.6.1.5 | fig|86416.3.peg.3852 or fig|86416.3.peg.253 | -
rxn00242_c0: guanosine 3 5 bisdiphosphate 3 diphosphohydrolase | H2O + Guanosine 3',5'-bis(diphosphate) → PPi + GDP | cytosol_0 | 3.1.7.2 | fig|86416.3.peg.2315 | -
rxn00097_c0: ATP:AMP phosphotransferase | ATP + AMP + H+ ⇌ 2 ADP | cytosol_0 | 2.7.4.3 | fig|86416.3.peg.4500 | -
rxn01445_c0: 2'-Deoxyguanosine 5'-monophosphate phosphohydrolase | H2O + dGMP → Phosphate + Deoxyguanosine | cytosol_0 | 3.1.3.5 | fig|86416.3.peg.3657 or fig|86416.3.peg.3891 | -
rxn01446_c0: Deoxyguanosine:orthophosphate ribosyltransferase | Phosphate + Deoxyguanosine ⇌ Guanine + deoxyribose-1-phosphate | cytosol_0 | 2.4.2.1, 2.4.2.4 | fig|86416.3.peg.2707 or fig|86416.3.peg.2708 | -
rxn01548_c0: guanosine phosphate alpha D ribosyltransferase | Phosphate + Guanosine ⇌ Guanine + Ribose 1-phosphate | cytosol_0 | 2.4.2.1, 2.4.2.15 | fig|86416.3.peg.2708 or fig|86416.3.peg.2707 | -
rxn00915_c0: GMP diphosphate 5 phospho alpha D ribosyltransferase | PRPP + Guanine → PPi + H+ + GMP | cytosol_0 | 2.4.2.22, 2.4.2.7, 2.4.2.8 | fig|86416.3.peg.4565 | -
rxn00913_c0: Guanosine 5'-monophosphate phosphohydrolase | H2O + GMP → Phosphate + Guanosine | cytosol_0 | 3.1.3.5 | fig|86416.3.peg.3891 or fig|86416.3.peg.3657 | -
rxn00239_c0: ATP GMP phosphotransferase | ATP + H+ + GMP ⇌ ADP + GDP | cytosol_0 | 2.7.4.8 | fig|86416.3.peg.2427 or fig|86416.3.peg.2427 | -
rxn01225_c0: Guanine aminohydrolase | H2O + H+ + Guanine → NH3 + XAN | cytosol_0 | 3.5.4.3 | fig|86416.3.peg.1037 | -
rxn01297_c0: hypoxanthine NAD plus oxidoreductase | H2O + NAD + HYXN ⇌ NADH + H+ + XAN | cytosol_0 | 1.17.1.4 | (fig|86416.3.peg.384 or fig|86416.3.peg.415) or fig|86416.3.peg.417 or (fig|86416.3.peg.416 or fig|86416.3.peg.384) | -
rxn01522_c0: xanthine:NAD+ oxidoreductase | H2O + NAD + XAN → NADH + H+ + Urate | cytosol_0 | 1.1.1.204, 1.17.1.4 | (fig|86416.3.peg.416 or fig|86416.3.peg.384) and fig|86416.3.peg.417 and (fig|86416.3.peg.384 or fig|86416.3.peg.415) | -
rxn06205_c0: urate 3 ribonucleoside phosphate D ribosyltransferase | Phosphate + Urate-3-ribonucleoside ⇌ Urate + Ribose 1-phosphate | cytosol_0 | 2.4.2.16 | fig|86416.3.peg.2706 | -
rxn01358_c0: inosine phosphate alpha D ribosyltransferase | Phosphate + Inosine ⇌ HYXN + Ribose 1-phosphate | cytosol_0 | 2.4.2.1, 2.4.2.15 | fig|86416.3.peg.2708 or fig|86416.3.peg.2707 | -
rxn00836_c0: IMP diphosphate phospho D ribosyltransferase | PRPP + HYXN → PPi + H+ + IMP | cytosol_0 | 2.4.2.8 | fig|86416.3.peg.4565 | -
rxn00838_c0: IMP:L-aspartate ligase (GDP-forming) | GTP + L-Aspartate + IMP → Phosphate + GDP + 2 H+ + Adenylosuccinate | cytosol_0 | 6.3.4.4 | fig|86416.3.peg.4823 | -
rxn00800_c0: N6 1 2 dicarboxyethylAMP AMP lyase fumarate forming | Adenylosuccinate ⇌ AMP + Fumarate | cytosol_0 | 4.3.2.2 | fig|86416.3.peg.2599 or fig|86416.3.peg.2599 | -
rxn03136_c0: 1 5 Phosphoribosyl 5 amino 4 N succinocarboxamide imidazole AMP lyase | SAICAR ⇌ H+ + Fumarate + AICAR | cytosol_0 | 4.3.2.2 | fig|86416.3.peg.2599 or fig|86416.3.peg.2599 | -
rxn03137_c0: 10 Formyltetrahydrofolate 5 phosphoribosyl 5 amino 4 imidazolecarboxamide formyltransferase | 10-Formyltetrahydrofolate + AICAR ⇌ Tetrahydrofolate + FAICAR | cytosol_0 | 2.1.2.3 | (fig|86416.3.peg.2681 or fig|86416.3.peg.2027) and (fig|86416.3.peg.2027 or fig|86416.3.peg.475) | -
rxn03004_c0: 10 Formyltetrahydrofolate 5 phosphoribosylglycinamide formyltransferase | 10-Formyltetrahydrofolate + GAR ⇌ H+ + Tetrahydrofolate + N-Formyl-GAR | cytosol_0 | 2.1.2.2 | fig|86416.3.peg.2026 or fig|86416.3.peg.2026 | -
rxn03084_c0: 5 Phosphoribosylformylglycinamide L glutamine amido ligase ADP forming | H2O + ATP + L-Glutamine + N-Formyl-GAR → ADP + Phosphate + L-Glutamate + H+ + 5'-Phosphoribosylformylglycinamidine | cytosol_0 | 6.3.5.3 | fig|86416.3.peg.2021 and fig|86416.3.peg.2021 and unknown gene | -
rxn02937_c0: 2 Formamido N1 5 phosphoribosylacetamidine cyclo ligase ADP forming | ATP + 5'-Phosphoribosylformylglycinamidine ⇌ ADP + Phosphate + H+ + AIR | cytosol_0 | 6.3.3.1 | fig|86416.3.peg.2025 or fig|86416.3.peg.2025 | -
rxn00832_c0: IMP 1,2-hydrolase (decyclizing) | H2O + IMP ⇌ FAICAR | cytosol_0 | 2.1.2.3, 3.5.4.10 | (fig|86416.3.peg.2681 or fig|86416.3.peg.2027) and (fig|86416.3.peg.2027 or fig|86416.3.peg.475) | -
rxn00831_c0: Inosine 5'-monophosphate phosphohydrolase | H2O + IMP → Phosphate + Inosine | cytosol_0 | 3.1.3.5, 3.1.3.99 | fig|86416.3.peg.3657 or fig|86416.3.peg.3891 | -
rxn00834_c0: IMP:NAD+ oxidoreductase | H2O + NAD + IMP ⇌ NADH + H+ + XMP | cytosol_0 | 1.1.1.205 | fig|86416.3.peg.1429 or fig|86416.3.peg.398 | -
rxn01961_c0: Xanthosine 5'-phosphate phosphohydrolase | H2O + XMP → Phosphate + Xanthosine | cytosol_0 | 3.1.3.5 | fig|86416.3.peg.3657 or fig|86416.3.peg.3891 | -
rxn01649_c0: Xanthosine:orthophosphate ribosyltransferase | Phosphate + Xanthosine ⇌ XAN + Ribose 1-phosphate | cytosol_0 | 2.4.2.-, 2.4.2.1 | fig|86416.3.peg.2708 or fig|86416.3.peg.2707 | -
rxn01544_c0: XMP:pyrophosphate phosphoribosyltransferase | PRPP + XAN → PPi + H+ + XMP | cytosol_0 | 2.4.2.22, 2.4.2.8 | fig|86416.3.peg.4565 or fig|86416.3.peg.1596 | -
rxn01138_c0: Adenosine phosphate alpha D ribosyltransferase | Phosphate + Adenosine ⇌ Adenine + Ribose 1-phosphate | cytosol_0 | 2.4.2.1 | fig|86416.3.peg.2707 or fig|86416.3.peg.2708 | -
rxn00926_c0: Adenine aminohydrolase | H2O + H+ + Adenine → NH3 + HYXN | cytosol_0 | 3.5.4.2 | fig|86416.3.peg.4099 | -
rxn01985_c0: Deoxyinosine:orthophosphate ribosyltransferase | Phosphate + Deoxyinosine ⇌ HYXN + deoxyribose-1-phosphate | cytosol_0 | 2.4.2.1, 2.4.2.4 | fig|86416.3.peg.2708 or fig|86416.3.peg.2707 | -
rxn01859_c0: Deoxyadenosine:orthophosphate ribosyltransferase | Phosphate + Deoxyadenosine ⇌ Adenine + deoxyribose-1-phosphate | cytosol_0 | 2.4.2.1 | fig|86416.3.peg.2707 or fig|86416.3.peg.2708 | -
rxn00139_c0: AMP diphosphate phospho D ribosyltransferase | PRPP + Adenine → PPi + AMP + H+ | cytosol_0 | 2.4.2.7, 2.4.2.8 | fig|86416.3.peg.2314 or fig|86416.3.peg.4162 | -
rxn05234_c0: 2 Deoxyguanosine 5 triphosphate oxydized thioredoxin 2 oxidoreductase | GTP + trdrd → H2O + dGTP + trdox | cytosol_0 | 1.17.4.2 | fig|86416.3.peg.244 | -
rxn01353_c0: ATP dGDP phosphotransferase | ATP + dGDP ⇌ ADP + dGTP | cytosol_0 | 2.7.4.6 | fig|86416.3.peg.3328 | -
rxn00790_c0: 5 phosphoribosylamine diphosphate phospho alpha D ribosyltransferase glutamate amidating | H2O + L-Glutamine + PRPP → PPi + L-Glutamate + H+ + 5-Phosphoribosylamine | cytosol_0 | 2.4.2.14 | fig|86416.3.peg.2024 or fig|86416.3.peg.3487 | -
rxn02895_c0: 5-Phospho-D-ribosylamine:glycine ligase (ADP-forming) | ATP + Glycine + 5-Phosphoribosylamine → ADP + Phosphate + H+ + GAR | cytosol_0 | 6.3.4.13 | fig|86416.3.peg.2028 | -
rxn00237_c0: ATP GDP phosphotransferase | ATP + GDP ⇌ ADP + GTP | cytosol_0 | 2.7.4.6 | fig|86416.3.peg.3328 | -
rxn00132_c0: Adenosine 5'-monophosphate phosphohydrolase | H2O + AMP → Phosphate + Adenosine | cytosol_0 | 3.1.3.5 | fig|86416.3.peg.3657 or fig|86416.3.peg.3891 | -
rxn00134_c0: ATP:adenosine 5'-phosphotransferase | ATP + Adenosine ⇌ ADP + AMP + H+ | cytosol_0 | 2.7.1.20, 2.7.1.74 | fig|86416.3.peg.2036 | -
rxn01509_c0: ATP:(d)GMP phosphotransferase | ATP + H+ + dGMP ⇌ ADP + dGDP | cytosol_0 | 2.7.4.12, 2.7.4.8 | fig|86416.3.peg.2427 or fig|86416.3.peg.2427 | -
rxn03147_c0: 1 5 Phosphoribosyl 5 amino 4 carboxyimidazole L aspartate ligase ADP forming | ATP + L-Aspartate + 5'-Phosphoribosyl-4-carboxy-5-aminoimidazole → ADP + Phosphate + H+ + SAICAR | cytosol_0 | 6.3.2.6 | fig|86416.3.peg.2023 or fig|86416.3.peg.2025 | -
rxn00515_c0: ATP IDP phosphotransferase | ATP + IDP ⇌ ADP + ITP | cytosol_0 | 2.7.4.6 | fig|86416.3.peg.3328 | -
rxn00775_c0: ADPribose ribophosphohydrolase | H2O + ADPribose → AMP + 2 H+ + ribose-5-phosphate | cytosol_0 | 3.6.1.-, 3.6.1.13, 3.6.1.21 | fig|86416.3.peg.2712 | -
rxn00379_c0: ATP:sulfate adenylyltransferase | ATP + Sulfate ⇌ PPi + APS | cytosol_0 | 2.7.7.4 | fig|86416.3.peg.4353 or fig|86416.3.peg.4352 | -
rxn00361_c0: ATP:adenylylsulfate 3'-phosphotransferase | ATP + APS ⇌ ADP + 3-phosphoadenylylsulfate + H+ | cytosol_0 | 2.7.1.25 | fig|86416.3.peg.4359 or fig|86416.3.peg.4352 | -
rxn00303_c0: ATP GTP 3 diphosphotransferase | ATP + GTP ⇌ AMP + 2 H+ + Guanosine 5'-triphosphate,3'-diphosphate | cytosol_0 | 2.7.6.5 | fig|86416.3.peg.2315 or fig|86416.3.peg.1237 | -
rxn00065_c0: ATP diphosphate lyase cyclizing 3 5 cyclic AMP forming | ATP → PPi + H+ + cAMP | cytosol_0 | 4.6.1.1 | (fig|86416.3.peg.1369 or fig|86416.3.peg.1247) or (fig|86416.3.peg.1369 or fig|86416.3.peg.1247) | -
rxn00101_c0: Urea amidohydrolase | H2O + 2 H+ + Urea → CO2 + 2 NH3 | cytosol_0 | 3.5.1.5 | unknown genes and fig|86416.3.peg.626 | -
rxn01127_c0: ATP dAMP phosphotransferase | ATP + H+ + dAMP ⇌ ADP + dADP | cytosol_0 | 2.7.4.11, 2.7.4.3 | fig|86416.3.peg.4500 | -
rxn00839_c0: ATP dADP phosphotransferase | ATP + dADP ⇌ ADP + dATP | cytosol_0 | 2.7.4.6 | fig|86416.3.peg.3328 | -
rxn02521_c0: 2',3'-Cyclic AMP 3'-nucleotidohydrolase | H2O + 2',3'-Cyclic AMP → H+ + 3'-AMP | cytosol_0 | 3.1.4.16 | fig|86416.3.peg.4784 | -
rxn03483_c0: 2',3'-Cyclic GMP 3'-nucleotidohydrolase | H2O + 2',3'-Cyclic GMP → H+ + Gp | cytosol_0 | 3.1.4.16 | fig|86416.3.peg.4784 | -
rxn01507_c0: 2'-Deoxyadenosine 5'-monophosphate phosphohydrolase | H2O + dAMP → Phosphate + Deoxyadenosine | cytosol_0 | 3.1.3.5 | fig|86416.3.peg.3657 or fig|86416.3.peg.3891 | -
rxn04453_c0: 5-Hydroxyisourate amidohydrolase | H2O + 5-Hydroxyisourate → H+ + 5-Hydroxy-2-oxo-4-ureido-2,5-dihydro-1H-imidazole-5-carboxylate | cytosol_0 | 3.5.2.17 | fig|86416.3.peg.1600 | -
rxn04457_c0: rxn04457 | 5-Hydroxy-2-oxo-4-ureido-2,5-dihydro-1H-imidazole-5-carboxylate → CO2 + (R)-Allantoin | cytosol_0 | - | unknown gene | -
rxn05232_c0: 2 Deoxyadenosine 5 triphosphate oxydized thioredoxin 2 oxidoreductase | ATP + trdrd → H2O + dATP + trdox | cytosol_0 | 1.17.4.2 | fig|86416.3.peg.244 | -

Genes: fig|86416.3.peg.4565, fig|86416.3.peg.3852, fig|86416.3.peg.253, fig|86416.3.peg.2708, fig|86416.3.peg.2707, fig|86416.3.peg.2599, fig|86416.3.peg.384, fig|86416.3.peg.415, fig|86416.3.peg.417, fig|86416.3.peg.416, fig|86416.3.peg.4359, fig|86416.3.peg.4352, fig|86416.3.peg.2315, fig|86416.3.peg.4500, fig|86416.3.peg.4099, fig|86416.3.peg.3891, fig|86416.3.peg.3657, fig|86416.3.peg.244, fig|86416.3.peg.2314, fig|86416.3.peg.4162, fig|86416.3.peg.2024, fig|86416.3.peg.3487, fig|86416.3.peg.3328, fig|86416.3.peg.4823, fig|86416.3.peg.2427, fig|86416.3.peg.2023, fig|86416.3.peg.2025, fig|86416.3.peg.1596, fig|86416.3.peg.2681, fig|86416.3.peg.2027, fig|86416.3.peg.475, fig|86416.3.peg.2712, fig|86416.3.peg.2028, fig|86416.3.peg.2706, fig|86416.3.peg.4353, fig|86416.3.peg.1237, fig|86416.3.peg.1369, fig|86416.3.peg.1247, fig|86416.3.peg.626, fig|86416.3.peg.4784, fig|86416.3.peg.1429, fig|86416.3.peg.398, fig|86416.3.peg.2021, fig|86416.3.peg.2036, fig|86416.3.peg.1600, fig|86416.3.peg.1037, fig|86416.3.peg.2026